alpha-Linolenic acid metabolism - Escherichia coli K-12 MDS42
KEGG pathway ecok00592
Organism: Escherichia coli K-12 MDS42 (Prokaryotes > Bacteria > Enterobacteria > Escherichia)
Derived from the reference map by orthology, which does not show that the pathway is active here.
Class: Metabolism > Lipid metabolism

Reactions
3-Oxo-OPC8-CoA => OPC6-CoA. OPC6-CoA + Acetyl-CoA <=> CoA + 3-Oxo-OPC8-CoA (R07891, EC 2.3.1.16). Catalysed by acetyl-CoA acyltransferase: yfcY (ECMDS42_1913), fadA (ECMDS42_3283).
3-Oxo-OPC6-CoA => OPC4-CoA. OPC4-CoA + Acetyl-CoA <=> CoA + 3-Oxo-OPC6-CoA (R07895, EC 2.3.1.16). Catalysed by acetyl-CoA acyltransferase: yfcY, fadA.
3-Oxo-OPC4-CoA => (+)-7-Isojasmonic acid CoA. (+)-7-Isojasmonic acid CoA + Acetyl-CoA <=> CoA + 3-Oxo-OPC4-CoA (R07899, EC 2.3.1.16). Catalysed by acetyl-CoA acyltransferase: yfcY, fadA.
Phosphatidylcholine => (9Z,12Z,15Z)-Octadecatrienoic acid. Phosphatidylcholine + H2O <=> 1-Acyl-sn-glycero-3-phosphocholine + (9Z,12Z,15Z)-Octadecatrienoic acid (R07859, EC 3.1.1.4). Catalysed by phospholipase A1/A2: pldA (ECMDS42_3261).
Phosphatidylcholine => (9Z,12Z,15Z)-Octadecatrienoic acid. Phosphatidylcholine + H2O <=> 2-Acyl-sn-glycero-3-phosphocholine + (9Z,12Z,15Z)-Octadecatrienoic acid (R07860, EC 3.1.1.32). Catalysed by phospholipase A1/A2: pldA.
